Murein Biosynthesis in an organism or community that the file does not name
Subsystem of model_exact_candidate (BT287/gem_fork), a genome-scale metabolic model of an organism or community that the file does not name. It holds 5 reactions and 1 gene.

reaction | equation | compartment | EC | gene rule | PMID
Murein D,D-carboxypeptidase (murein5px4p) | H2O + Two disacharide linked murein units, pentapeptide crosslinked tetrapeptide (A2pm->D-ala) (middle of chain) → D-Alanine + Two disacharide linked murein units, tetrapeptide corsslinked tetrapeptide (A2pm->D-ala) (middle of chain) | cytosol | - | ogc_2083 | -
Murein D,D-carboxypeptidase (murein5px4px4p) | H2O + Three disacharide linked murein units (pentapeptide crosslinked tetrapeptide (A2pm->D-ala) tetrapeptide corsslinked tetrapeptide... <Preview truncated at 128 characters> → D-Alanine + Three disacharide linked murein units (tetrapeptide crosslinked tetrapeptide (A2pm->D-ala) & tetrapeptide corsslinked tetrapepti... <Preview truncated at 128 characters> | cytosol | - | ogc_2083 | -
Murein D,D-carboxypeptidase (murein5p5p) | H2O + Two linked disacharide pentapeptide murein units (uncrosslinked, middle of chain) → D-Alanine + Two linked disacharide pentapeptide and tetrapeptide murein units (uncrosslinked, middle of chain) | cytosol | - | ogc_2083 | -
Murein D,D-carboxypeptidase (murein5p4p) | H2O + Two linked disacharide pentapeptide and tetrapeptide murein units (uncrosslinked, middle of chain) → D-Alanine + Two linked disacharide tetrapeptide murein units (uncrosslinked, middle of chain) | cytosol | - | ogc_2083 | -
Murein D,D-carboxypeptidase (murein5p3p) | H2O + Two linked disacharide pentapeptide and tripeptide murein units (uncrosslinked, middle of chain) → D-Alanine + Two linked disacharide tetrapeptide and tripeptide murein units (uncrosslinked, middle of chain) | cytosol | - | ogc_2083 | -